Transport in an organism or community that the file does not name
Subsystem of MegaModel for ASV00120 from 4 GCFs (ModelSEED/ProjectNotebooks), a genome-scale metabolic model of an organism or community that the file does not name. It holds 38 reactions and 48 genes.
The model file names no subsystems; reactions are grouped by the subsystem or pathway that their identifiers have in BiGG, VMH, KEGG or MetaCyc, so a group may be only a fragment of its pathway.

1. arbutin transport via PEP:Pyr PTS (ARBTpts)
   Arbutin [extracellular space] + Phosphoenolpyruvate [cytosol] => Arbutin 6-phosphate [cytosol] + Pyruvate [cytosol]
   Genes: HMPREF1025_RS12845 and (HMPREF1025_RS08545 or HMPREF1025_RS13865) and (HMPREF1025_RS12845 or HMPREF1025_RS00665) and (HMPREF1025_RS13865 or HMPREF1025_RS08545) and (HMPREF1025_RS08545 or HMPREF1025_RS13865)
   MetaNetX MNXR27756

2. L-arabinose transport via ABC system (ARBabc), EC 3.6.3.17
   L-arabinose [extracellular space] + ATP [cytosol] + H2O [cytosol] => L-arabinose [cytosol] + ADP [cytosol] + H+ [cytosol] + phosphate [cytosol]
   Genes: HMPREF1025_RS12115 or HMPREF1025_RS03355
   MetaNetX MNXR774

3. cadmium transport out via ABC system (CD2abc1), EC 3.6.3.3, 3.6.3.46
   Cadmium [cytosol] + ATP [cytosol] + H2O [cytosol] => Cadmium [extracellular space] + ADP [cytosol] + H+ [cytosol] + phosphate [cytosol]
   Genes: HMPREF1025_RS05540 or HMPREF1025_RS01890 or HMPREF1025_RS09050
   MetaNetX MNXR19981

4. chromate transport out via proton antiport (CRO4t3)
   chromate [cytosol] + H+ [extracellular space] <=> chromate [extracellular space] + H+ [cytosol]
   Genes: HMPREF1025_RS06305
   MetaNetX MNXR79905

5. iron (II) transport via ABC system (FE2abc)
   ATP [cytosol] + Fe2+ [extracellular space] + H2O [cytosol] => Fe2+ [cytosol] + ADP [cytosol] + H+ [cytosol] + phosphate [cytosol]
   Genes: HMPREF1025_RS02590 or HMPREF1025_RS01145
   MetaNetX MNXR2211

6. iron (III) transport via ABC system (FE3abc), EC 3.6.3.30
   ATP [cytosol] + Fe3+ [extracellular space] + H2O [cytosol] => Fe3+ [cytosol] + ADP [cytosol] + H+ [cytosol] + phosphate [cytosol]
   MetaNetX MNXR2227

7. D-fructose transport via PEP:Pyr PTS (FRUpts)
   D-Fructose [extracellular space] + Phosphoenolpyruvate [cytosol] => D-Fructose 1-phosphate [cytosol] + Pyruvate [cytosol]
   Genes: HMPREF1025_RS12845 and (HMPREF1025_RS12845 or HMPREF1025_RS00665) and HMPREF1025_RS05425 and HMPREF1025_RS05425 and HMPREF1025_RS05425
   MetaNetX MNXR82881

8. D-galactose transport via ABC system (GALabc), EC 3.6.3.17
   ATP [cytosol] + D-Galactose [extracellular space] + H2O [cytosol] => ADP [cytosol] + D-Galactose [cytosol] + H+ [cytosol] + phosphate [cytosol]
   Genes: HMPREF1025_RS00845 and HMPREF1025_RS00825 and (HMPREF1025_RS08845 or HMPREF1025_RS00850)
   MetaNetX MNXR50923

9. D-glucose transport via ABC system (GLCabc), EC 3.6.3.17
   ATP [cytosol] + D-glucose [extracellular space] + H2O [cytosol] => ADP [cytosol] + D-glucose [cytosol] + H+ [cytosol] + phosphate [cytosol]
   Genes: HMPREF1025_RS12115 or HMPREF1025_RS03355
   MetaNetX MNXR93922

10. D-glucose transport via PEP:Pyr PTS (GLCpts)
   D-glucose [extracellular space] + Phosphoenolpyruvate [cytosol] => D-Glucose 6-phosphate [cytosol] + Pyruvate [cytosol]
   Genes: ((HMPREF1025_RS12845 or HMPREF1025_RS08550) and unknown genes or ((HMPREF1025_RS12845 or HMPREF1025_RS00665) and HMPREF1025_RS12845 and (HMPREF1025_RS12845 or HMPREF1025_RS08550) and unknown genes
   MetaNetX MNXR93928

11. Glycine betaine transport via ABC system (GLYBabc)
   ATP [cytosol] + glycine betaine [extracellular space] + H2O [cytosol] => glycine betaine [cytosol] + ADP [cytosol] + H+ [cytosol] + phosphate [cytosol]
   Genes: HMPREF1025_RS11665
   MetaNetX MNXR2744

12. Gly-Cys ABC transporter (GLYCYSabc)
   ATP [cytosol] + Gly-Cys [extracellular space] + H2O [cytosol] => ADP [cytosol] + Gly-Cys [cytosol] + H+ [cytosol] + phosphate [cytosol]
   Genes: HMPREF1025_RS01760 or HMPREF1025_RS01755 or HMPREF1025_RS01750
   MetaNetX MNXR29608

13. Glycyl-L-tyrosine transport via ABC system (GLYTYRabc)
   ATP [cytosol] + Glycyl-L-tyrosine [extracellular space] + H2O [cytosol] => ADP [cytosol] + Glycyl-L-tyrosine [cytosol] + H+ [cytosol] + phosphate [cytosol]
   Genes: HMPREF1025_RS01760 or HMPREF1025_RS01755 or HMPREF1025_RS01750
   MetaNetX MNXR29611

14. L-isoleucine transport via ABC system (ILEabc)
   ATP [cytosol] + H2O [cytosol] + L-isoleucine [extracellular space] => ADP [cytosol] + H+ [cytosol] + L-isoleucine [cytosol] + phosphate [cytosol]
   Genes: HMPREF1025_RS04685 or HMPREF1025_RS14310 or HMPREF1025_RS04695 or HMPREF1025_RS04690 or HMPREF1025_RS04700
   MetaNetX MNXR3094

15. L-isoleucine reversible transport via proton symport (ILEt2r)
   H+ [extracellular space] + L-isoleucine [extracellular space] <=> H+ [cytosol] + L-isoleucine [cytosol]
   Genes: HMPREF1025_RS01060
   MetaNetX MNXR3095

16. L-leucine transport via ABC system (LEUabc)
   ATP [cytosol] + H2O [cytosol] + L-leucine [extracellular space] => ADP [cytosol] + H+ [cytosol] + L-leucine [cytosol] + phosphate [cytosol]
   Genes: HMPREF1025_RS04685 or HMPREF1025_RS14310 or HMPREF1025_RS04695 or HMPREF1025_RS04690 or HMPREF1025_RS04700
   MetaNetX MNXR3222

17. L-leucine reversible transport via proton symport (LEUt2r)
   H+ [extracellular space] + L-leucine [extracellular space] <=> H+ [cytosol] + L-leucine [cytosol]
   Genes: HMPREF1025_RS01060
   MetaNetX MNXR3223

18. maltohexaose transport via ABC system (MALTHXabc)
   ATP [cytosol] + H2O [cytosol] + Maltohexaose [extracellular space] => ADP [cytosol] + H+ [cytosol] + Maltohexaose [cytosol] + phosphate [cytosol]
   Genes: HMPREF1025_RS12115 or HMPREF1025_RS05810
   MetaNetX MNXR55687

19. Maltotriose transport via ABC system (MALTTRabc), EC 3.6.3
   ATP [cytosol] + H2O [cytosol] + maltotriose [extracellular space] => ADP [cytosol] + H+ [cytosol] + maltotriose [cytosol] + phosphate [cytosol]
   Genes: unknown genes and HMPREF1025_RS05810 and HMPREF1025_RS12115
   MetaNetX MNXR55689

20. maltose transport via ABC system (MALTabc), EC 3.6.3.19
   ATP [cytosol] + H2O [cytosol] + Maltose [extracellular space] => ADP [cytosol] + H+ [cytosol] + Maltose [cytosol] + phosphate [cytosol]
   Genes: HMPREF1025_RS12115 or HMPREF1025_RS12115 or HMPREF1025_RS03355 or (HMPREF1025_RS05810 and unknown genes
   MetaNetX MNXR3403

21. maltose transport via PEP:Pyr PTS (MALTpts)
   Maltose [extracellular space] + Phosphoenolpyruvate [cytosol] => Maltose 6-phosphate [cytosol] + Pyruvate [cytosol]
   Genes: HMPREF1025_RS12845 and (HMPREF1025_RS00665 or HMPREF1025_RS12845) and unknown genes
   MetaNetX MNXR3404

22. D-mannose transport via PEP:Pyr PTS (MANpts)
   D-Mannose [extracellular space] + Phosphoenolpyruvate [cytosol] => D-Mannose 6-phosphate [cytosol] + Pyruvate [cytosol]
   Genes: HMPREF1025_RS06005 or HMPREF1025_RS01040 or ((HMPREF1025_RS01035 or HMPREF1025_RS06020) and HMPREF1025_RS06010 and HMPREF1025_RS12845 and HMPREF1025_RS06015 and (HMPREF1025_RS12845 or HMPREF1025_RS00665))
   MetaNetX MNXR3429

23. magnesium transport via ABC system (MG2abc), EC 3.6.3.2
   ATP [cytosol] + H2O [cytosol] + magnesium [extracellular space] => magnesium [cytosol] + ADP [cytosol] + H+ [cytosol] + phosphate [cytosol]
   MetaNetX MNXR3513

24. L-phenylalanine reversible transport via proton symport (PHEt2r)
   H+ [extracellular space] + L-phenylalanine [extracellular space] <=> H+ [cytosol] + L-phenylalanine [cytosol]
   MetaNetX MNXR29122

25. phosphate transport via ABC system (PIabc), EC 3.6.3.27
   ATP [cytosol] + H2O [cytosol] + phosphate [extracellular space] => ADP [cytosol] + H+ [cytosol] + 2 phosphate [cytosol]
   Genes: HMPREF1025_RS03225 and HMPREF1025_RS03230 and HMPREF1025_RS03215 and HMPREF1025_RS03235
   MetaNetX MNXR4293

26. L-proline transport via ABC system (PROabc)
   ATP [cytosol] + H2O [cytosol] + L-proline [extracellular space] => ADP [cytosol] + H+ [cytosol] + phosphate [cytosol] + L-proline [cytosol]
   Genes: HMPREF1025_RS11665
   MetaNetX MNXR4453

27. Putrescine-ABC transport (PTRCabc), EC 3.6.3.31
   ATP [cytosol] + H2O [cytosol] + Putrescine [extracellular space] => ADP [cytosol] + H+ [cytosol] + phosphate [cytosol] + Putrescine [cytosol]
   Genes: unknown gene and HMPREF1025_RS09330 and unknown genes and HMPREF1025_RS09325 and unknown gene and HMPREF1025_RS09335
   MetaNetX MNXR29076

28. D-ribose transport via ABC system (RIBabc), EC 3.6.3.17
   ATP [cytosol] + H2O [cytosol] + D-ribose [extracellular space] => ADP [cytosol] + H+ [cytosol] + phosphate [cytosol] + D-ribose [cytosol]
   Genes: unknown gene and HMPREF1025_RS08950 and (HMPREF1025_RS08950 or HMPREF1025_RS08850) and unknown gene
   MetaNetX MNXR69860

29. salicin transport via PEP:Pyr PTS (SALCpts)
   Phosphoenolpyruvate [cytosol] + Salicin [extracellular space] => Pyruvate [cytosol] + Salicin 6-phosphate [cytosol]
   Genes: (HMPREF1025_RS00665 or HMPREF1025_RS12845) and HMPREF1025_RS12845 and (HMPREF1025_RS08545 or HMPREF1025_RS13865) and (HMPREF1025_RS13865 or HMPREF1025_RS08545) and (HMPREF1025_RS08545 or HMPREF1025_RS13865)
   MetaNetX MNXR55898

30. L-serine reversible transport via proton symport (SERt2r)
   H+ [extracellular space] + L-serine [extracellular space] <=> H+ [cytosol] + L-serine [cytosol]
   MetaNetX MNXR104352

31. sulfate transport in via proton symport (SO4t2)
   H+ [extracellular space] + sulfate [extracellular space] <=> sulfate [cytosol] + H+ [cytosol]
   MetaNetX MNXR4870

32. spermidine transport via ABC system (SPMDabc), EC 3.6.3.31
   ATP [cytosol] + H2O [cytosol] + Spermidine [extracellular space] => Spermidine [cytosol] + ADP [cytosol] + H+ [cytosol] + phosphate [cytosol]
   Genes: unknown gene and HMPREF1025_RS09330 and unknown gene and HMPREF1025_RS09325 and unknown gene and HMPREF1025_RS09335 and unknown gene
   MetaNetX MNXR29075

33. trehalose transport via PEP:Pyr PTS (TREpts), EC 2.7.1.69
   Phosphoenolpyruvate [cytosol] + Trehalose [extracellular space] => Pyruvate [cytosol] + alpha,alpha-Trehalose 6-phosphate [cytosol]
   Genes: HMPREF1025_RS12845 and HMPREF1025_RS06405 and HMPREF1025_RS06405 and (HMPREF1025_RS12845 or HMPREF1025_RS00665)
   MetaNetX MNXR5126

34. L-valine transport via ABC system (VALabc)
   ATP [cytosol] + H2O [cytosol] + L-valine [extracellular space] => ADP [cytosol] + H+ [cytosol] + phosphate [cytosol] + L-valine [cytosol]
   Genes: HMPREF1025_RS04685 or HMPREF1025_RS14310 or HMPREF1025_RS04695 or HMPREF1025_RS04690 or HMPREF1025_RS04700
   MetaNetX MNXR5322

35. L-valine reversible transport via proton symport (VALt2r)
   H+ [extracellular space] + L-valine [extracellular space] <=> H+ [cytosol] + L-valine [cytosol]
   Genes: HMPREF1025_RS01060
   MetaNetX MNXR5323

36. zinc transport via ABC system (ZNabc), EC 3.6.3.5
   ATP [cytosol] + H2O [cytosol] + Zinc [extracellular space] => Zinc [cytosol] + ADP [cytosol] + H+ [cytosol] + phosphate [cytosol]
   Genes: HMPREF1025_RS14345 and HMPREF1025_RS14340 and HMPREF1025_RS14350
   MetaNetX MNXR5385

37. Copper transport via ABC system (Cuabc), EC 3.6.3.4
   Cu2+ [extracellular space] + ATP [cytosol] + H2O [cytosol] => Cu2+ [cytosol] + ADP [cytosol] + H+ [cytosol] + phosphate [cytosol]
   Genes: HMPREF1025_RS09050 or HMPREF1025_RS01890 or HMPREF1025_RS05540
   MetaNetX MNXR19990

38. Copper export via ATPase (Cut1), EC 3.6.3, 3.6.3.4
   ATP [cytosol] + Cu2+ [cytosol] + H2O [cytosol] => ADP [cytosol] + Cu2+ [extracellular space] + H+ [cytosol] + phosphate [cytosol]
   Genes: HMPREF1025_RS09050 or HMPREF1025_RS01890 or HMPREF1025_RS05540
   MetaNetX MNXR19990